One subsystem of 28080.85 (emmamglass/PATHGENN), a genome-scale metabolic model of Campylobacter upsaliensis: 6 reactions and 6 genes.
The model file names no subsystems; reactions are grouped by the subsystem or pathway that their identifiers have in BiGG, VMH, KEGG or MetaCyc, so a group may be only a fragment of its pathway.
Identifiers like des:DSOUD_3426 are KEGG genes, often of other species, which seem to stand in for this genome's matching genes.

1. Formate dehydrogenase (NADP+), EC 1.17.1.10, 1.2.1.43
   NADP + Formate -> NADPH + CO2  (cytosol)
   Genes: des:DSOUD_3426

2. Hydrogen:Coenzyme F420 Oxidoreductase, EC 1.12.98.1
   Coenzyme F420 + H+ + H2 <-> Reduced coenzyme F420  (cytosol)
   Genes: dly:Dehly_0725

3. Fructose-Bisphosphate Aldolase, Putative, EC 4.1.2.13
   Glycerone-phosphate + Glyceraldehyde3-phosphate <-> D-fructose-1,6-bisphosphate  (cytosol)
   Genes: cux:CUP3940_0263

4. Fructose-1,6-Bisphosphatase, Putative / D-Fructose-1,6-Bisphosphate 1-Phosphohydrolase, Putative / Fbpase, Putative, EC 3.1.3.11
   H2O + D-fructose-1,6-bisphosphate <-> Phosphate + D-fructose-6-phosphate  (cytosol)
   Genes: cux:CUP3940_0781

5. 5,10-methylenetetrahydromethanopterin:glycine hydroxymethyltransferase, EC 2.1.2.-, 2.1.2.1
   H4MPT + L-Serine <-> 5,10-Methylenetetrahydromethanopterin + H2O + Glycine  (cytosol)
   Genes: cux:CUP3940_1046

6. carbon-monoxide,water:ferredoxin oxidoreductase, EC 1.2.7.4
   CO2 + 3 H+ + Reducedferredoxin <-> CO + H2O + Oxidizedferredoxin  (cytosol)
   Genes: mel:Metbo_0485

Subsystem: Methane metabolism